AGORA2 Enterococcus faecium E3083: Nucleotide salvage pathway
Organism: Enterococcus faecium E3083
4 reactions and 4 genes.

1. Adenine Phosphoribosyltransferase, EC 2.4.2.7, 2.4.2.8
   Adenine + 5-Phospho-alpha-D-ribose 1-diphosphate → AMP + Diphosphate  (cytosol)
   Genes: OKO_RS04725

2. Guanine Phosphoribosyltransferase, EC 2.4.2.22, 2.4.2.7, 2.4.2.8
   Guanine + 5-Phospho-alpha-D-ribose 1-diphosphate → GMP + Diphosphate  (cytosol)
   Genes: OKO_RS15610

3. Hypoxanthine Phosphoribosyltransferase (Hypoxanthine), EC 2.4.2.8
   Hypoxanthine + 5-Phospho-alpha-D-ribose 1-diphosphate → IMP + Diphosphate  (cytosol)
   Genes: OKO_RS15610

4. uracil phosphoribosyltransferase, EC 2.4.2.9
   5-Phospho-alpha-D-ribose 1-diphosphate + uracil → Diphosphate + UMP  (cytosol)
   Genes: (OKO_RS12525 or OKO_RS04930) and OKO_RS04930

Genes: OKO_RS04725, OKO_RS15610, OKO_RS12525, OKO_RS04930